One subsystem of Model Exported from COBRA Toolbox (emilpaulitz/PCM), a genome-scale metabolic model of an organism or community that the file does not name: 7 reactions and 4 genes.

1. riboflavin synthase; 2.5.1.9
   2 6,7-Dimethyl-8-(D-ribityl)lumazine + 249.053 prot_G00545 → Riboflavin + 5-Amino-6-(1-D-ribitylamino)uracil  (chloroplast)
   Genes: ATYo_0_2G20330

2. 5-amino-6-(5-phospho-D-ribitylamino)uracil phosphohydrolase (reversible), EC 3.1.3.104
   Orthophosphate + 2 H+, proton + 5-Amino-6-(1-D-ribitylamino)uracil + 3.49573 prot_G01176 → H2O, water + 5-Amino-6-(5'-phospho-D-ribitylamino)uracil  (chloroplast)
   Genes: ATYo_0_4G18750

3. GTP 7,8-8,9-dihydrolase (diphosphate-forming), EC 3.5.4.25
   4 H2O, water + Guanosine triphosphate + 0.0316596 prot_G01359 → 2 Orthophosphate + Formate + H+, proton + 2,5-Diamino-6-(5-phospho-D-ribosylamino)pyrimidin-4(3H)-one  (chloroplast)
   Genes: ATYo_0_5G62810

4. GTP 7,8-8,9-dihydrolase (diphosphate-forming) (reversible), EC 3.5.4.25
   2 Orthophosphate + Formate + H+, proton + 2,5-Diamino-6-(5-phospho-D-ribosylamino)pyrimidin-4(3H)-one + 0.0316596 prot_G01359 → 4 H2O, water + Guanosine triphosphate  (chloroplast)
   Genes: ATYo_0_5G62810

5. diaminohydroxyphosphoribosylaminopyrimidine deaminase; 3.5.4.26
   H2O, water + H+, proton + 2,5-Diamino-6-(5-phospho-D-ribosylamino)pyrimidin-4(3H)-one + 2.45614 prot_G01052 → 5-Amino-6-(5'-phosphoribosylamino)uracil + Ammonia  (chloroplast)
   Genes: ATYo_0_4G28230

6. aminodioxyphosphoribosylaminopyrimidine reductase; 1.1.1.193
   NADPH + H+, proton + 5-Amino-6-(5'-phosphoribosylamino)uracil + 1.67493 prot_G01052 → NADP+ + 5-Amino-6-(5'-phospho-D-ribitylamino)uracil  (chloroplast)
   Genes: ATYo_0_4G28230

7. 5-amino-6-(5-phospho-D-ribitylamino)uracil phosphohydrolase, EC 3.1.3.104
   H2O, water + 5-Amino-6-(5'-phospho-D-ribitylamino)uracil + 3.49573 prot_G01176 → Orthophosphate + 2 H+, proton + 5-Amino-6-(1-D-ribitylamino)uracil  (chloroplast)
   Genes: ATYo_0_4G18750

Subsystem: MetaCyc:flavin biosynthesis I (bacteria and plants)